Phycisphaera-mikurensis (paromita98/RECONSTRUCTION-OF-GENOME-SCALE-METABOLIC-MODEL): purine nucleobases degradation I (anaerobic)
Organism: Phycisphaera mikurensis
4 reactions and 1 gene.

- H2O + 5-10-Methenyltetrahydrofolate <-> H+ + 10-Formyltetrahydrofolate in the cytosol. 5,10-Methenyltetrahydrofolate 5-hydrolase(decyclizing) (EC 3.5.4.9), encoded by NC_017080_1_1797128_1797946.
- H2O + 10-Formyltetrahydrofolate -> H+ + Formate + Tetrahydrofolate in the cytosol. 10-Formyltetrahydrofolate amidohydrolase (EC 3.5.1.10), no gene assigned.
- H+ + H2O + Guanine -> NH3 + XAN in the cytosol. Guanine aminohydrolase (EC 3.5.4.3), no gene assigned.
- H2O + NAD + HYXN <-> H+ + NADH + XAN in the cytosol. hypoxanthine:NAD+ oxidoreductase (EC 1.17.1.4, 1.1.1.204), no gene assigned.